ijo1366_reduced (dmccloskey/SBaaS): Transport, Outer Membrane Porin
Organism: Escherichia coli str. K-12 substr. MG1655
21 reactions and 7 genes.

1. calcium (Ca+2) transport via diffusion (extracellular to periplasm), EC 3.6.3.8
   Calcium [extracellular] → Calcium [periplasm]
   Genes: phoE or ompF or ompN or ompC

2. chloride (Cl-1) transport via diffusion (extracellular to periplasm)
   Chloride [extracellular] → Chloride [periplasm]
   Genes: phoE or ompF or ompN or ompC

3. cobalt (Co+2) transport via diffusion (extracellular to periplasm)
   Co2+ [extracellular] → Co2+ [periplasm]
   Genes: phoE or ompF or ompN or ompC

4. copper (Cu+2) transport via diffusion (extracellular to periplasm)
   Cu2+ [extracellular] → Cu2+ [periplasm]
   Genes: ompC or phoE or ompF or ompN

5. iron (II) transport via diffusion (extracellular to periplasm)
   Fe2+ [extracellular] → Fe2+ [periplasm]
   Genes: phoE or ompF or ompN or ompC

6. potassium transport via diffusion (extracellular to periplasm)
   potassium [extracellular] → potassium [periplasm]
   Genes: phoE or ompF or ompN or ompC

7. magnesium (Mg+2) transport via diffusion (extracellular to periplasm)
   magnesium [extracellular] → magnesium [periplasm]
   Genes: phoE or ompF or ompN or ompC

8. Manganese (Mn+2) transport via diffusion (extracellular to periplasm)
   Mn2+ [extracellular] → Mn2+ [periplasm]
   Genes: phoE or ompF or ompN or ompC

9. molybdate transport via diffusion (extracellular to periplasm)
   Molybdate [extracellular] → Molybdate [periplasm]
   Genes: phoE or ompF or ompN or ompC

10. ammonia transport via diffusion (extracellular to periplasm)
   Ammonium [extracellular] → Ammonium [periplasm]
   Genes: phoE or ompF or ompN or ompC

11. nickel transport via diffusion (extracellular to periplasm)
   nickel [extracellular] → nickel [periplasm]
   Genes: phoE or ompF or ompN or ompC

12. oxygen transport via diffusion (extracellular to periplasm)
   O2 [extracellular] → O2 [periplasm]
   Genes: phoE or ompF or ompN or ompC

13. phosphate transport via diffusion (extracellular to periplasm)
   Phosphate [extracellular] → Phosphate [periplasm]
   Genes: phoE or ompF or ompN or ompC

14. sulfate transport via diffusion (extracellular to periplasm)
   Sulfate [extracellular] → Sulfate [periplasm]
   Genes: phoE or ompF or ompN or ompC

15. zinc (Zn+2) transport via diffusion (extracellular to periplasm)
   Zinc [extracellular] → Zinc [periplasm]
   Genes: phoE or ompF or ompN or ompC

16. 5MTRtex_reverse
   5-Methylthio-D-ribose [periplasm] → 5-Methylthio-D-ribose [extracellular]
   Genes: ompN or ompF or ompC or phoE

17. ACtex_reverse
   Acetate [periplasm] → Acetate [extracellular]
   Genes: phoE or ompF or ompN or ompC

18. CO2tex_reverse
   CO2 [periplasm] → CO2 [extracellular]
   Genes: phoE or ompF or ompN or ompC

19. H2Otex_reverse
   H2O [periplasm] → H2O [extracellular]
   Genes: ompA or ompL or ompC or phoE or ompG or ompN or ompF (can also be spontaneous)

20. Htex_reverse
   H+ [periplasm] → H+ [extracellular]
   Genes: ompF or ompN or ompC or phoE

21. MEOHtex_reverse
   Methanol [periplasm] → Methanol [extracellular]
   Genes: ompN or ompF or ompC or phoE

Genes: phoE, ompF, ompN, ompC, ompA, ompL, ompG